Microcystis_aeruginosa_PCC_9701_net_KBase_model (jackmeersman/ComputationalBiologyResearch): Glyoxylate and dicarboxylate metabolism
Organism: Microcystis aeruginosa PCC 9701
9 reactions and 9 genes.
The model file names no subsystems; reactions are grouped by the subsystem or pathway that their identifiers have in BiGG, VMH, KEGG or MetaCyc, so a group may be only a fragment of its pathway.

1. Glycerate NAD oxidoreductase, EC 1.1.1.60
   NAD + Glycerate <-> NADH + H+ + Tartronate semialdehyde  (cytosol_0)
   Genes: ((kb|g.27461.CDS.3189 or kb|g.27461.CDS.4119)) or ((kb|g.27461.CDS.3189 or kb|g.27461.CDS.4119))

2. Glycerate NADP oxidoreductase, EC 1.1.1.60
   NADP + Glycerate <-> NADPH + H+ + Tartronate semialdehyde  (cytosol_0)
   Genes: ((kb|g.27461.CDS.3189 or kb|g.27461.CDS.4119)) or ((kb|g.27461.CDS.4119 or kb|g.27461.CDS.3189))

3. 3 Hydroxybutanoyl CoA NADP oxidoreductase, EC 1.1.1.36
   NADP + (R)-3-Hydroxybutanoyl-CoA <-> NADPH + H+ + Acetoacetyl-CoA  (cytosol_0)
   Genes: ((kb|g.27461.CDS.4207)) or ((kb|g.27461.CDS.4207))

4. Oxalate:CoA ligase (AMP-forming), EC 6.2.1.8
   ATP + CoA + Oxalate <-> PPi + AMP + Oxalyl-CoA  (cytosol_0)
   Genes: kb|g.27461.CDS.2930

5. 10-Formyltetrahydrofolate amidohydrolase, EC 3.5.1.10
   H2O + 10-Formyltetrahydrofolate -> Formate + H+ + Tetrahydrofolate  (cytosol_0)
   Genes: kb|g.27461.CDS.503

6. glycine synthase, EC 1.4.4.2, 1.8.1.4, 2.1.2.10
   NAD + Glycine + Tetrahydrofolate <-> NADH + CO2 + NH3 + 5-10-Methylenetetrahydrofolate  (cytosol_0)
   Genes: kb|g.27461.CDS.3289

7. L-Glutamate:ferredoxin oxidoreductase (transaminating), EC 1.4.7.1
   2 L-Glutamate + 2 Oxidizedferredoxin <-> 2-Oxoglutarate + L-Glutamine + 2 H+ + 2 Reducedferredoxin  (cytosol_0)
   Genes: kb|g.27461.CDS.3039

8. 2 oxoglutarate glyoxylate succinaldehydetransferase decarboxylating, EC 2.2.1.5
   CO2 + 2-Hydroxy-3-oxoadipate <-> 2-Oxoglutarate + Glyoxalate + H+  (cytosol_0)
   Genes: kb|g.27461.CDS.138

9. 2-Phosphoglycolate phosphohydrolase, EC 3.1.3.18
   H2O + 2-Phosphoglycolate -> Phosphate + Glycolate  (cytosol_0)
   Genes: kb|g.27461.CDS.3447